Starch and sucrose metabolism in Limosilactobacillus reuteri
Subsystem of Lactobacillus reuteri strain 103b (Tjmoutinho/Lactobacillus), a genome-scale metabolic model of Limosilactobacillus reuteri. It holds 6 reactions and 5 genes.
The model file names no subsystems; reactions are grouped by the subsystem or pathway that their identifiers have in BiGG, VMH, KEGG or MetaCyc, so a group may be only a fragment of its pathway.

- Phosphate + TRHL ⇌ D-Glucose + beta-D-Glucose 1-phosphate in the cytosol. alpha,alpha-Trehalose:orthophosphate beta-D-glucosyltransferase (EC 2.4.1.64), encoded by 1598_._347_._peg_._561.
- Phosphate + Maltose ⇌ D-Glucose + beta-D-Glucose 1-phosphate in the cytosol. Maltose:phosphate 1-beta-D-glucosyltransferase (EC 2.4.1.8), encoded by 1598_._347_._peg_._561.
- H2O + Amylotriose ⇌ D-Glucose + Maltose in the cytosol. Maltodextrin glucosidase (maltotriose) (EC 2.4.1.8, 3.2.1.20), encoded by 1598_._347_._peg_._1720.
- H2O + Maltose → 2 D-Glucose in the cytosol. maltose glucohydrolase (EC 3.2.1.20), encoded by 1598_._347_._peg_._1720 or 1598_._347_._peg_._2160.
- beta-D-Glucose 1-phosphate ⇌ beta-D-Glucose 6-phosphate in the cytosol. beta-D-Glucose 1-phosphate 1,6-phosphomutase (EC 5.4.2.6), encoded by 1598_._347_._peg_._560 or 1598_._347_._peg_._560.
- Phosphate + Sucrose ⇌ D-Fructose + Glucose-1-phosphate in the cytosol. sucrose:phosphate alpha-D-glucosyltransferase (EC 2.4.1.7), encoded by 1598_._347_._peg_._2236.

Genes: 1598_._347_._peg_._1720, 1598_._347_._peg_._2160, 1598_._347_._peg_._561, 1598_._347_._peg_._560, 1598_._347_._peg_._2236